LWP-GS in an organism or community that the file does not name
Subsystem of GCA_000742135.1 (dienerlab/2026_strain_course), a genome-scale metabolic model of an organism or community that the file does not name. It holds 5 reactions and 4 genes.

1. 5,10-methylenetetrahydrofolate:NADP+ oxidoreductase (rxn00907_c0), EC 1.5.1.5
   NADP + 5-10-Methylenetetrahydrofolate ⇌ NADPH + 5-10-Methenyltetrahydrofolate  (cytosol)
   Genes: KN046818_1_959

2. 5,10-Methenyltetrahydrofolate 5-hydrolase(decyclizing) (rxn01211_c0), EC 3.5.4.9
   H2O + 5-10-Methenyltetrahydrofolate ⇌ H+ + 10-Formyltetrahydrofolate  (cytosol)
   Genes: KN046818_1_959

3. formate dehydrogenase (ferredoxin) (rxn90070_c0), EC 1.17.98.4
   H+ + CO2 + 2 Reducedferredoxin → Formate + 2 Oxidizedferredoxin  (cytosol)
   Genes: KN046818_1_2462 or KN046818_1_259 or KN046818_1_2601

4. Formate:tetrahydrofolate ligase (ADP-forming) (rxn00690_c0), EC 6.3.4.3
   ATP + Formate + Tetrahydrofolate → Phosphate + ADP + 10-Formyltetrahydrofolate  (cytosol)

5. formate dehydrogenase (hydrogenase) (rxn90072_c0), EC 1.17.98.4
   H+ + Formate → CO2 + H2  (cytosol)
   Genes: KN046818_1_2462 or KN046818_1_259 or KN046818_1_2601